Glyoxylate and dicarboxylate metabolism in Escherichia coli MP021017 12
Subsystem of AGORA2 Escherichia coli MP021017 12, a genome-scale metabolic model of Escherichia coli MP021017 12, version 2.01. It holds 18 reactions and 38 genes.

- 2-Hydroxy-3-oxoadipate + CO2 ⇌ 2-Oxoglutarate + glyoxylate + H+ in the cytosol. 2-Hydroxy-3-oxoadipate glyoxylate-lyase (carboxylating), encoded by ECMP02101712_RS12175.
- 2 glyoxylate + H+ → 2-Hydroxy-3-oxopropanoate + CO2 in the cytosol. glyoxalate carboligase (EC 4.1.1.47), encoded by WP_001096881.1 or ECMP02101712_RS20740.
- 3-hydroxypyruvate ⇌ 2-Hydroxy-3-oxopropanoate in the cytosol. hydroxypyruvate isomerase (EC 5.3.1.22), encoded by ECMP02101712_RS20735 or ECMP02101712_RS10040 or WP_000943556.1.
- 2-Hydroxy-3-oxopropanoate + H+ + NADH → D-glycerate + NAD+ in the cytosol. tartronate semialdehyde reductase irreversible, encoded by (ECMP02101712_RS07865 or WP_000765839.1 or WP_001303675.1 or ECMP02101712_RS20730) or (ECMP02101712_RS20730 or WP_001303675.1 or ECMP02101712_RS07865 or WP_000765839.1).
- ATP + D-glycerate → D-Glycerate 2-phosphate + ADP + H+ in the cytosol. Glycerate Kinase (EC 2.7.1.165, 2.7.1.31), encoded by ECMP02101712_RS11625 or WP_000789751.1 or ECMP02101712_RS15140.
- 2-Hydroxy-3-oxopropanoate + H+ + NADPH ⇌ D-glycerate + NADP+ in the cytosol. tartronate semialdehyde reductase, NADP (EC 1.1.1.60), encoded by (ECMP02101712_RS07865 or WP_000765839.1 or ECMP02101712_RS20730 or WP_001303675.1) or (ECMP02101712_RS07865 or WP_000765839.1 or ECMP02101712_RS20730 or WP_001303675.1).
- glyoxylate + H2O + NAD+ → 2 H+ + NADH + oxalate(2-) in the cytosol. Glyoxylate Oxidase, encoded by WP_001359414.1 or WP_000115944.1 or WP_001075690.1 or WP_000153502.1.
- CoA + glyoxylate + NADP+ ⇌ NADPH + oxalyl-CoA in the cytosol. Glyoxylate:NADP+ oxidoreductase (CoA-oxalylating), encoded by WP_071590950.1.
- CoA + H+ + L-malate ⇌ Acetyl-CoA + glyoxylate + H2O in the cytosol. Glyoxylate synthase, reversible (EC 2.3.3.9), encoded by 1116111.3.4081_44.peg.
- Formate + NAD+ → CO2 + NADH in the cytosol. Formate Dehydrogenase (EC 1.2.1.2), encoded by ECMP02101712_RS16045 or (ECMP02101712_RS16065 or ECMP02101712_RS16055) or ECMP02101712_RS16050 or ECMP02101712_RS15905 or (ECMP02101712_RS04045 or ECMP02101712_RS04050) or ECMP02101712_RS04060 or ECMP02101712_RS04055 or ECMP02101712_RS04040.
- Formamide ⇌ hydrogen cyanide + H2O in the cytosol. Formamide hydro-lyase, encoded by ECMP02101712_RS02610.
- glycolaldehyde + H2O + NAD+ ⇌ glycolate + 2 H+ + NADH in the cytosol. Glycolaldehyde dehydrogenase (EC 1.2.1.21), encoded by ECMP02101712_RS16330.
- H+ + (S)-lactaldehyde + NADH ⇌ (S)-propane-1,2-diol + NAD+ in the cytosol. lacaldehyde reductase (S-propane-1,2-diol forming) (EC 1.1.1.77), encoded by (ECMP02101712_RS09705 or WP_000013588.1) or (ECMP02101712_RS09705 or WP_000013588.1).
- 2-phosphonatoglycolate(3-) + H2O → glycolate + phosphate in the cytosol. Phosphoglycolate Phosphatase (EC 3.1.3.18), encoded by ECMP02101712_RS06625 or WP_000032691.1.
- H+ + L-tartrate → CO2 + D-glycerate in the cytosol. (R,R)-tartrate carboxy-lyase (D-glycerate-forming), irreversible, encoded by ECMP02101712_RS14300 and ECMP02101712_RS14300.
- L-tartrate → H2O + Oxaloacetate in the cytosol. L(+)-tartrate dehydratase (EC 4.2.1.32), encoded by ECMP02101712_RS08160 or ECMP02101712_RS08165.
- NAD+ + L-tartrate ⇌ H+ + NADH + Oxaloglycolate in the cytosol. tartrate dehydrogenase (EC 1.1.1.93), encoded by (ECMP02101712_RS14300 and ECMP02101712_RS14300) or ECMP02101712_RS14300.
- NAD+ + meso-Tartrate ⇌ H+ + NADH + Oxaloglycolate in the cytosol. meso-Tartaric acid:NAD+ oxidoreductase (EC 1.1.1.93), encoded by (ECMP02101712_RS14300 and ECMP02101712_RS14300) or ECMP02101712_RS14300.

Genes: ECMP02101712_RS12175, ECMP02101712_RS16045, ECMP02101712_RS16065, ECMP02101712_RS16055, ECMP02101712_RS16050, ECMP02101712_RS15905, ECMP02101712_RS04045, ECMP02101712_RS04050, ECMP02101712_RS04060, ECMP02101712_RS04055, ECMP02101712_RS04040, ECMP02101712_RS02610, ECMP02101712_RS16330, WP_001096881.1, ECMP02101712_RS20740, WP_001359414.1, WP_000115944.1, WP_001075690.1, WP_000153502.1, WP_071590950.1, 1116111.3.4081_44.peg, ECMP02101712_RS11625, WP_000789751.1, ECMP02101712_RS15140, ECMP02101712_RS20735, ECMP02101712_RS10040, WP_000943556.1, ECMP02101712_RS09705, WP_000013588.1, ECMP02101712_RS06625, WP_000032691.1, ECMP02101712_RS14300, ECMP02101712_RS08160, ECMP02101712_RS08165, ECMP02101712_RS07865, WP_000765839.1, WP_001303675.1, ECMP02101712_RS20730